One subsystem of 1196176.3 (emmamglass/PATHGENN), a genome-scale metabolic model of Listeria monocytogenes serotype 1/2a str. 88-0478: 13 reactions and 26 genes.
The model file names no subsystems; reactions are grouped by the subsystem or pathway that their identifiers have in BiGG, VMH, KEGG or MetaCyc, so a group may be only a fragment of its pathway.
Identifiers like pod:PODO_20160 are KEGG genes, often of other species, which seem to stand in for this genome's matching genes.

1. (R)-S-Lactoylglutathione methylglyoxal-lyase (isomerizing), EC 4.4.1.5
   (R)-S-Lactoylglutathione <-> GSH + 2-Oxopropanal  (cytosol)
   Genes: pod:PODO_20160 or lmn:LM5578_2371 or lmon:LMOSLCC2376_1062 or lmn:LM5578_2070 or lmf:LMOf2365_1111 or lmo:lmo0406

2. Glyoxalase Ii, EC 3.1.2.6
   H2O + (R)-S-Lactoylglutathione <-> D-Lactate + GSH + H+  (cytosol)
   Genes: asul:DFR86_10350 or gsn:YC6258_03385 or phx:KGNDJEFE_00345 or hals:D7D81_10885 or myg:ASO20_01050 or lmo:lmo2167 or ttk:TST_0095 or haxi:HAALTHF_35130n

3. 'malic' enzyme, EC 1.1.1.38, 1.1.1.39
   L-Malate + NAD <-> NADH + CO2 + Pyruvate  (cytosol)
   Genes: lmo:lmo1915

4. Pyruvate Formate Lyase, EC 2.3.1.54
   CoA + Pyruvate <-> Formate + Acetyl-CoA  (cytosol)
   Genes: lmo:lmo1406 or lmo:lmo1917

5. Acetyl-CoA:propanoate CoA-transferase, EC 2.8.3.1
   Propionate + Acetyl-CoA <-> Acetate + Propionyl-CoA  (cytosol)
   Genes: lmn:LM5578_2375

6. ATP:acetate adenylyltransferase, EC 6.2.1.1
   ATP + Acetate -> Acetyl adenylate + PPi  (cytosol)
   Genes: llm:llmg_0627 or lmn:LM5578_0140

7. Acetyl Adenylate:Coa Acetyltransferase, EC 6.2.1.1
   CoA + Acetyl adenylate <-> AMP + Acetyl-CoA + H+  (cytosol)
   Genes: llm:llmg_0627 or lmn:LM5578_0140

8. NTP:pyruvate O2-phosphotransferase, EC 2.7.1.40
   NTP + Pyruvate <-> NDP + Phosphoenolpyruvate + H+  (cytosol)
   Genes: lmo:lmo1570

9. L-Lactate Dehydrogenase (Ferricytochrome), EC 1.1.2.3
   2 Cytochrome c3+ + L-Lactate <-> Pyruvate + 2 H+ + 2 Cytochrome c2+  (cytosol)
   Genes: spiu:SPICUR_03650

10. Pyruvate:oxygen 2-oxidoreductase (phosphorylating), EC 1.2.3.3
   O2 + Phosphate + Pyruvate + H+ -> Acetylphosphate + CO2 + H2O2  (cytosol)
   Genes: lmo:lmo0722

11. Acylphosphatase, EC 3.6.1.7
   H2O + Acetylphosphate -> Phosphate + Acetate + H+  (cytosol)
   Genes: lmo:lmo1381

12. Ppdk, EC 2.7.9.1
   ATP + Phosphate + Pyruvate -> PPi + AMP + Phosphoenolpyruvate + 2 H+  (cytosol)
   Genes: lmn:LM5578_2069

13. ATP:pyruvate, water phosphotransferase, EC 2.7.9.2
   H2O + ATP + Pyruvate -> Phosphate + AMP + Phosphoenolpyruvate + 3 H+  (cytosol)
   Genes: lmo:lmo0411

Subsystem: Pyruvate metabolism